Amino sugar and nucleotide sugar metabolism in Listeria monocytogenes J0161
Subsystem of Listeria monocytogenes J0161 (ModelSEED/ProjectNotebooks), a genome-scale metabolic model of Listeria monocytogenes J0161. It holds 12 reactions and 18 genes.
The model file names no subsystems; reactions are grouped by the subsystem or pathway that their identifiers have in BiGG, VMH, KEGG or MetaCyc, so a group may be only a fragment of its pathway.

reaction | equation | compartment | EC | gene rule | PMID
N-Acetyl-D-glucosamine-6-phosphate amidohydrolase | H2O + N-Acetyl-D-glucosamine 6-phosphate <-> Acetate + D-Glucosamine phosphate | cytosol | 3.5.1.25 | peg_553 or peg_329 | -
D-Glucosamine-6-phosphate ketol-isomerase(deaminating) | H2O + D-Glucosamine phosphate -> NH3 + D-fructose-6-phosphate | cytosol | 3.5.99.6 | peg_3058 or peg_554 or peg_1380 or peg_555 or peg_676 | -
D-Glucosamine 1-phosphate 1,6-phosphomutase | D-Glucosamine1-phosphate <-> D-Glucosamine phosphate | cytosol | 5.4.2.10 | peg_339 | -
Acetyl-CoA:D-glucosamine-1-phosphate N-acetyltransferase | D-Glucosamine1-phosphate + Acetyl-CoA -> H+ + N-Acetyl-D-glucosamine1-phosphate + CoA | cytosol | 2.3.1.157 | peg_843 | -
UTP:N-acetyl-alpha-D-glucosamine-1-phosphate uridylyltransferase | N-Acetyl-D-glucosamine1-phosphate + UTP <-> UDP-N-acetylglucosamine + PPi | cytosol | 2.7.7.23 | peg_843 | -
UDP-N-acetyl-D-glucosamine 2-epimerase | H2O + UDP-N-acetylglucosamine <-> N-Acetyl-D-mannosamine + UDP | cytosol | 3.2.1.183, 5.1.3.14 | peg_2576 | -
ATP:N-acyl-D-mannosamine 6-phosphotransferase | ATP + N-Acetyl-D-mannosamine <-> ADP + N-Acetylmannosamine 6-phosphate | cytosol | 2.7.1.60 | peg_1958 | -
N-Acetyl-D-glucosamine 6-phosphate 2-epimerase | N-Acetyl-D-glucosamine 6-phosphate <-> N-Acetylmannosamine 6-phosphate | cytosol | 5.1.3.9 | peg_1963 | -
UDP-N-acetyl-D-glucosamine 4-epimerase | UDP-N-acetylglucosamine <-> UDP-N-acetyl-D-galactosamine | cytosol | 5.1.3.2, 5.1.3.7 | peg_2637 | -
UDP-N-acetyl-D-glucosamine 2-epimerase | UDP-N-acetylglucosamine <-> UDP-N-acetyl-D-mannosamine | cytosol | 5.1.3.14 | peg_2576 | -
Phosphoenolpyruvate:UDP-N-acetyl-D-glucosamine | Phosphoenolpyruvate + UDP-N-acetylglucosamine <-> Phosphate + UDP-N-acetylglucosamine enolpyruvate + H+ | cytosol | 2.5.1.7 | peg_2561 or peg_2587 | -
UDP-N-acetylmuramate:NADP+ oxidoreductase | NADPH + UDP-N-acetylglucosamine enolpyruvate + H+ -> UDP-MurNAc + NADP | cytosol | 1.1.1.158, 1.3.1.98 | peg_1163 or peg_1162 or peg_1747 | -